# Pyruvate metabolism - Cutibacterium acnes TypeIA2 P.acn17
KEGG pathway pav00620
Organism: Cutibacterium acnes TypeIA2 P.acn17 (Prokaryotes > Bacteria > Actinomycetota > Cutibacterium)
The steps and any description are KEGG's general ones. This genome's genes are matched to them by orthology.
Class: Metabolism > Carbohydrate metabolism

[Pyruvate oxidation, pyruvate => acetyl-CoA (module M00307, complete in this genome)]
1. Pyruvate + Thiamin diphosphate => 2-(alpha-Hydroxyethyl)thiamine diphosphate. Pyruvate + Thiamin diphosphate <=> 2-(alpha-Hydroxyethyl)thiamine diphosphate + CO2 (R00014, EC 1.2.4.1). Catalysed by pyruvate dehydrogenase E1 component: aceE (TIA2EST22_04920).
2. 2-(alpha-Hydroxyethyl)thiamine diphosphate + Enzyme N6-(lipoyl)lysine <=> [Dihydrolipoyllysine-residue acetyltransferase] S-acetyldihydrolipoyllysine + Thiamin diphosphate (R03270, EC 1.2.4.1). Catalysed by pyruvate dehydrogenase E1 component: aceE.
3. [Dihydrolipoyllysine-residue acetyltransferase] S-acetyldihydrolipoyllysine <=> Acetyl-CoA + Enzyme N6-(dihydrolipoyl)lysine. Acetyl-CoA + Enzyme N6-(dihydrolipoyl)lysine <=> CoA + [Dihydrolipoyllysine-residue acetyltransferase] S-acetyldihydrolipoyllysine (R02569, EC 2.3.1.12). Catalysed by pyruvate dehydrogenase E2 component (dihydrolipoyllysine-residue acetyltransferase): TIA2EST22_03505.
- Alternative to steps 1-3: Pyruvate => Acetyl-CoA. Pyruvate + CoA + NAD+ <=> Acetyl-CoA + CO2 + NADH + H+ (R00209, EC 1.2.1.104). Catalysed by pyruvate dehydrogenase E1 component: aceE; dihydrolipoyl dehydrogenase: TIA2EST22_06105; pyruvate dehydrogenase E2 component (dihydrolipoyllysine-residue acetyltransferase): TIA2EST22_03505. Alternatively: 2 Reduced ferredoxin + Acetyl-CoA + CO2 + 2 H+ <=> 2 Oxidized ferredoxin + Pyruvate + CoA (R01196, EC 1.2.7.1, 1.2.7.11). Catalysed by 2-oxoglutarate/2-oxoacid ferredoxin oxidoreductase subunit alpha: TIA2EST22_09310; 2-oxoglutarate/2-oxoacid ferredoxin oxidoreductase subunit beta: TIA2EST22_09315; pyruvate-ferredoxin/flavodoxin oxidoreductase: TIA2EST22_00815. Alternatively: Pyruvate + CoA + Oxidized flavodoxin <=> Acetyl-CoA + CO2 + Reduced flavodoxin (R10866, EC 1.2.8.1). Catalysed by pyruvate-ferredoxin/flavodoxin oxidoreductase: TIA2EST22_00815.
4. Enzyme N6-(dihydrolipoyl)lysine <=> Enzyme N6-(lipoyl)lysine. Enzyme N6-(dihydrolipoyl)lysine + NAD+ <=> Enzyme N6-(lipoyl)lysine + NADH + H+ (R07618, EC 1.8.1.4). Catalysed by dihydrolipoyl dehydrogenase: TIA2EST22_06105.

[Further reactions]
- Pyruvate <=> Phosphoenolpyruvate. ATP + Pyruvate + Orthophosphate <=> AMP + Phosphoenolpyruvate + Diphosphate (R00206, EC 2.7.9.1). Catalysed by pyruvate, orthophosphate dikinase: TIA2EST22_10015.
- Oxaloacetate <=> (S)-Malate. (S)-Malate + NAD+ <=> Oxaloacetate + NADH + H+ (R00342, EC 1.1.1.37). Catalysed by malate dehydrogenase: TIA2EST22_08545.
- Phosphoenolpyruvate => Pyruvate. ATP + Pyruvate <=> ADP + Phosphoenolpyruvate (R00200, EC 2.7.1.40). Catalysed by pyruvate kinase: TIA2EST22_03890.
- (S)-Malate <=> Pyruvate. (S)-Malate + NAD+ <=> Pyruvate + CO2 + NADH + H+ (R00214, EC 1.1.1.38). Catalysed by malate dehydrogenase (oxaloacetate-decarboxylating): TIA2EST22_01580, TIA2EST22_04425.
- Pyruvate => Acetate. Pyruvate + Ubiquinone + H2O <=> Acetate + Ubiquinol + CO2 (R03145, EC 1.2.5.1). Catalysed by pyruvate dehydrogenase (quinone): TIA2EST22_07370.
- Acetate <=> Acetyl-CoA. Succinyl-CoA + Acetate <=> Acetyl-CoA + Succinate (R10343, EC 2.8.3.18). Catalysed by succinyl-CoA:acetate CoA-transferase: TIA2EST22_10040.
- Acetyl-CoA => Malonyl-CoA. ATP + Acetyl-CoA + HCO3- <=> ADP + Orthophosphate + Malonyl-CoA (R00742, EC 6.4.1.2). Catalysed by acetyl-CoA/propionyl-CoA/long-chain acyl-CoA carboxylase, biotin carboxylase, biotin carboxyl carrier protein: TIA2EST22_08440.
- (R)-Lactate => Pyruvate. (R)-Lactate + Acceptor <=> Pyruvate + Reduced acceptor (R00297, EC 1.1.99.6). Catalysed by D-lactate dehydrogenase: TIA2EST22_03925.
- Phosphoenolpyruvate => Pyruvate. Nucleoside triphosphate + Pyruvate <=> NDP + Phosphoenolpyruvate (R02320, EC 2.7.1.40). Catalysed by pyruvate kinase: TIA2EST22_03890.
- Oxaloacetate <=> Phosphoenolpyruvate. Diphosphate + Oxaloacetate <=> Orthophosphate + Phosphoenolpyruvate + CO2 (R00346, EC 4.1.1.38). Catalysed by phosphoenolpyruvate carboxykinase (diphosphate): TIA2EST22_11560.
- (S)-Malate <=> Fumarate. (S)-Malate <=> Fumarate + H2O (R01082, EC 4.2.1.2). Catalysed by fumarate hydratase, class II: fumC (TIA2EST22_11235).
- (S)-Lactate <=> Pyruvate. (S)-Lactate + NAD+ <=> Pyruvate + NADH + H+ (R00703, EC 1.1.1.27). Catalysed by L-lactate dehydrogenase: TIA2EST22_00070, TIA2EST22_04420, TIA2EST22_09560.
- Ethanol <=> Acetaldehyde. Ethanol + NADP+ <=> Acetaldehyde + NADPH + H+ (R00746, EC 1.1.1.2). Catalysed by alcohol dehydrogenase (NADP+): TIA2EST22_05330.
- (R)-S-Lactoylglutathione => (R)-Lactate. (R)-S-Lactoylglutathione + H2O <=> Glutathione + (R)-Lactate (R01736, EC 3.1.2.6). Catalysed by hydroxyacylglutathione hydrolase: TIA2EST22_05805.

[Compounds on the reference map, across all species]
Pyruvate; Acetyl-CoA; Acetate; Oxaloacetate; Succinate; Formate; Thiamin diphosphate; Phosphoenolpyruvate; Malonyl-CoA; Acetaldehyde; Fumarate; (S)-Malate; (S)-Lactate; Acetyl phosphate; (R)-Lactate; Acetoacetyl-CoA; (S)-Lactaldehyde; Ethanol; Methylglyoxal; (R)-Lactaldehyde; (R)-2-Hydroxybutane-1,2,4-tricarboxylate; (R)-2-Ethylmalate; alpha-Isopropylmalate; Acetylenedicarboxylate; (R)-S-Lactoylglutathione; 2-Hydroxyethylenedicarboxylate; 2-(alpha-Hydroxyethyl)thiamine diphosphate; Acetyl adenylate; 2-Propylmalate; Enzyme N6-(lipoyl)lysine; Enzyme N6-(dihydrolipoyl)lysine; [Dihydrolipoyllysine-residue acetyltransferase] S-acetyldihydrolipoyllysine

[Modules complete in this genome]
- Pyruvate oxidation, pyruvate => acetyl-CoA (M00307)

[Related pathways]
- Glycolysis / Gluconeogenesis; Citrate cycle (TCA cycle); Fatty acid biosynthesis; Alanine, aspartate and glutamate metabolism; Glycine, serine and threonine metabolism; Valine, leucine and isoleucine biosynthesis; Lysine biosynthesis; Glyoxylate and dicarboxylate metabolism; Propanoate metabolism; Butanoate metabolism; Nicotinate and nicotinamide metabolism
